Others in Enterococcus faecalis T11
Subsystem of AGORA2 Enterococcus faecalis T11, a genome-scale metabolic model of Enterococcus faecalis T11, version 2.01. It holds 3 reactions and 6 genes.

reaction | equation | compartment | EC | gene rule | PMID
TMPH: Trimetaphosphate hydrolase | H2O + Trimetaphosphate ⇌ H+ + triphosphate(5-) | cytosol | - | WP_002389647.1 | -
TPRDPCOAS: triphosphoribosyl-dephospho-CoA synthase | ATP + Dephospho-CoA + H+ ⇌ Adenine + 2-(5-triphosphoribosyl)-3-dephospho-CoA | cytosol | - | WP_002379040.1 or EFMG_RS14955 or WP_002356624.1 or EFMG_RS12310 | -
TRDOXOX: Peptide-methionine thioredoxin-disulfide S-oxidoreductase | H2O + Peptide-L-methionine + Oxidized thioredoxin ⇌ Peptide-L-methionine (R)-S-oxide + Reduced thioredoxin | cytosol | - | EFMG_RS04830 | -